# Biosynthesis of amino acids - Acropora muricata (staghorn coral)
KEGG pathway amua01230
Organism: Acropora muricata (staghorn coral) (Eukaryotes > Animals > other Eumetazoa > Cnidarians)
Projected from a reference pathway through KEGG orthologs, so not all of it need apply to this organism.
Only part of this genome's gene assignments is listed here.
Class: Pathway map

## Reactions
L-Citrulline + L-Aspartate => N-(L-Arginino)succinate. ATP + L-Citrulline + L-Aspartate <=> AMP + Diphosphate + N-(L-Arginino)succinate (R01954, EC 6.3.4.5). Catalysed by argininosuccinate synthase: 136931066.
Glycerone phosphate <=> D-Glyceraldehyde 3-phosphate. D-Glyceraldehyde 3-phosphate <=> Glycerone phosphate (R01015, EC 5.3.1.1). Catalysed by triosephosphate isomerase (TIM): 136925332.
2-Phospho-D-glycerate <=> Phosphoenolpyruvate. 2-Phospho-D-glycerate <=> Phosphoenolpyruvate + H2O (R00658, EC 4.2.1.11). Catalysed by enolase 4: 136913993.
Phosphoenolpyruvate => Pyruvate. ATP + Pyruvate <=> ADP + Phosphoenolpyruvate (R00200, EC 2.7.1.40). Catalysed by pyruvate kinase: 136915161.
L-Threonine => 2-Oxobutanoate. L-Threonine <=> 2-Oxobutanoate + Ammonia (R00996, EC 4.3.1.19). Catalysed by threonine dehydratase: 136898738.
D-Fructose 1,6-bisphosphate <=> D-Glyceraldehyde 3-phosphate. D-Fructose 1,6-bisphosphate <=> Glycerone phosphate + D-Glyceraldehyde 3-phosphate (R01068, EC 4.1.2.13). Catalysed by fructose-bisphosphate aldolase, class I: 136911166.
Isocitrate => 2-Oxoglutarate. Isocitrate + NADP+ <=> 2-Oxoglutarate + CO2 + NADPH + H+ (R00267, EC 1.1.1.42). Catalysed by isocitrate dehydrogenase: 136928656.
D-Ribose 5-phosphate => 5-Phospho-alpha-D-ribose 1-diphosphate. ATP + D-Ribose 5-phosphate <=> AMP + 5-Phospho-alpha-D-ribose 1-diphosphate (R01049, EC 2.7.6.1). Catalysed by ribose-phosphate pyrophosphokinase: 136916374.
N6-(L-1,3-Dicarboxypropyl)-L-lysine => L-Lysine. N6-(L-1,3-Dicarboxypropyl)-L-lysine + NAD+ + H2O <=> L-Lysine + 2-Oxoglutarate + NADH + H+ (R00715, EC 1.5.1.7). Catalysed by saccharopine dehydrogenase (NAD+, L-lysine forming): 136929828.
Pyruvate => Oxaloacetate. ATP + Pyruvate + HCO3- <=> ADP + Orthophosphate + Oxaloacetate (R00344, EC 6.4.1.1). Catalysed by pyruvate carboxylase: 136909525.
L-Serine => Pyruvate. L-Serine <=> Pyruvate + Ammonia (R00220, EC 4.3.1.19). Catalysed by threonine dehydratase: 136898738.

## Other genes on the map
136926807: glutamate synthase (NADH) [K00264; EC 1.4.1.14]

## Modules complete in this genome
PRPP biosynthesis, ribose-5P => PRPP (M00005)
